TRUNC_100 (petemeng/metagenomics-best-practices): gamma-resorcylate degradation II
Organism: an organism or community that the file does not name
3 reactions and 1 gene.

1. 3-oxoadipate:NAD+ oxidoreductase, EC 1.3.1.32
   H+ + NADH + Maleylacetate -> NAD + 3-Oxoadipate  (cytosol)
   Genes: TRUNC_100__k141_48685_4

2. 3-oxoadipate:NADP+ oxidoreductase, EC 1.3.1.32
   H+ + NADPH + Maleylacetate -> NADP + 3-Oxoadipate  (cytosol)
   Genes: TRUNC_100__k141_48685_4

3. maleylacetate reductase, EC 1.3.1.32
   H+ + NADH + 5-Methylmaleylacetate -> NAD + 2-Methyl-3-oxoadipate  (cytosol)
   Genes: TRUNC_100__k141_48685_4